A KEGG organism pathway
Organism: Sulfurimonas marina (Prokaryotes > Bacteria > Campylobacterota > Sulfurimonas)
The steps and any description are KEGG's general ones. This genome's genes are matched to them by orthology.
Only part of this genome's gene assignments is listed here. (part 3 of 5)

[Reaction sequence 35 (genes listed for only part of it)]
3) 5-Amino-6-(5'-phosphoribosylamino)uracil <=> 5-Amino-6-(5'-phospho-D-ribitylamino)uracil. 5-Amino-6-(5'-phospho-D-ribitylamino)uracil + NADP+ <=> 5-Amino-6-(5'-phosphoribosylamino)uracil + NADPH + H+ (R03458, EC 1.1.1.193). Catalysed by diaminohydroxyphosphoribosylaminopyrimidine deaminase / 5-amino-6-(5-phosphoribosylamino)uracil reductase: ribD.
4) 5-Amino-6-(5'-phospho-D-ribitylamino)uracil <=> 5-Amino-6-(1-D-ribitylamino)uracil. Reaction R07280.
5) New starting compound: D-Ribulose 5-phosphate <=> L-3,4-Dihydroxybutan-2-one 4-phosphate. D-Ribulose 5-phosphate <=> L-3,4-Dihydroxybutan-2-one 4-phosphate + Formate (R07281, EC 4.1.99.12). Catalysed by 3,4-dihydroxy 2-butanone 4-phosphate synthase / GTP cyclohydrolase II: FJR03_06815.
6) 5-Amino-6-(1-D-ribitylamino)uracil + L-3,4-Dihydroxybutan-2-one 4-phosphate <=> 6,7-Dimethyl-8-(D-ribityl)lumazine. 5-Amino-6-(1-D-ribitylamino)uracil + L-3,4-Dihydroxybutan-2-one 4-phosphate <=> 6,7-Dimethyl-8-(D-ribityl)lumazine + 2 H2O + Orthophosphate (R04457, EC 2.5.1.78). Catalysed by 6,7-dimethyl-8-ribityllumazine synthase: FJR03_01680.
7) 6,7-Dimethyl-8-(D-ribityl)lumazine <=> Riboflavin. 2 6,7-Dimethyl-8-(D-ribityl)lumazine <=> Riboflavin + 5-Amino-6-(1-D-ribitylamino)uracil (R00066, EC 2.5.1.9). Catalysed by riboflavin synthase: ribE (FJR03_10235).
8) Riboflavin <=> FMN. ATP + Riboflavin <=> ADP + FMN (R00549, EC 2.7.1.26). Catalysed by riboflavin kinase / FMN adenylyltransferase: FJR03_03940.
9) FMN <=> FAD. ATP + FMN <=> Diphosphate + FAD (R00161, EC 2.7.7.2). Catalysed by riboflavin kinase / FMN adenylyltransferase: FJR03_03940.

[Reaction sequence 36 (genes listed for only part of it)]
1) alpha-D-Glucose <=> alpha-D-Glucose 6-phosphate. Reaction R01786 or R02189 or R09085.
2) alpha-D-Glucose 6-phosphate <=> D-Fructose 6-phosphate (R13199, EC 5.3.1.9). Catalysed by glucose-6-phosphate isomerase: FJR03_03625.
3) D-Fructose 6-phosphate <=> D-Fructose 1,6-bisphosphate. ATP + D-Fructose 6-phosphate <=> ADP + D-Fructose 1,6-bisphosphate (R00756, EC 2.7.1.11). Catalysed by 6-phosphofructokinase 1: FJR03_02700.
4) D-Fructose 1,6-bisphosphate <=> Glycerone phosphate + D-Glyceraldehyde 3-phosphate. Reaction R01068 (fbaA), as in step 7 of reaction sequence 6.
5) Glycerone phosphate <=> D-Glyceraldehyde 3-phosphate. Reaction R01015 (FJR03_02085), as in step 6 of reaction sequence 6.
6) D-Glyceraldehyde 3-phosphate <=> 3-Phospho-D-glyceroyl phosphate. Reaction R01061 (gap), as in step 5 of reaction sequence 6.
7) 3-Phospho-D-glyceroyl phosphate <=> 3-Phospho-D-glycerate. Reaction R01512 (FJR03_02080), as in step 4 of reaction sequence 6.
8) 3-Phospho-D-glycerate <=> 2-Phospho-D-glycerate. Reaction R01518 (FJR03_08645), as in step 3 of reaction sequence 6.
9) 2-Phospho-D-glycerate <=> Phosphoenolpyruvate. Reaction R00658 (eno), as in step 2 of reaction sequence 6.
10) Phosphoenolpyruvate <=> Pyruvate. Reaction R00200.

[Reaction sequence 37 (genes listed for only part of it)]
1) D-Glyceraldehyde 3-phosphate + Pyruvate <=> 1-Deoxy-D-xylulose 5-phosphate. Pyruvate + D-Glyceraldehyde 3-phosphate <=> 1-Deoxy-D-xylulose 5-phosphate + CO2 (R05636, EC 2.2.1.7). Catalysed by 1-deoxy-D-xylulose-5-phosphate synthase: FJR03_02470.
2) 1-Deoxy-D-xylulose 5-phosphate <=> 2-C-Methyl-D-erythritol 4-phosphate. 2-C-Methyl-D-erythritol 4-phosphate + NADP+ <=> 1-Deoxy-D-xylulose 5-phosphate + NADPH + H+ (R05688, EC 1.1.1.267). Catalysed by 1-deoxy-D-xylulose-5-phosphate reductoisomerase: FJR03_00490.
3) 2-C-Methyl-D-erythritol 4-phosphate <=> 4-(Cytidine 5'-diphospho)-2-C-methyl-D-erythritol. 2-C-Methyl-D-erythritol 4-phosphate + CTP <=> 4-(Cytidine 5'-diphospho)-2-C-methyl-D-erythritol + Diphosphate (R05633, EC 2.7.7.60). Catalysed by 2-C-methyl-D-erythritol 4-phosphate cytidylyltransferase / 2-C-methyl-D-erythritol 2,4-cyclodiphosphate synthase: FJR03_03555.
4) 4-(Cytidine 5'-diphospho)-2-C-methyl-D-erythritol <=> 2-Phospho-4-(cytidine 5'-diphospho)-2-C-methyl-D-erythritol. 4-(Cytidine 5'-diphospho)-2-C-methyl-D-erythritol + ATP <=> 2-Phospho-4-(cytidine 5'-diphospho)-2-C-methyl-D-erythritol + ADP (R05634, EC 2.7.1.148). Catalysed by 4-diphosphocytidyl-2-C-methyl-D-erythritol kinase: FJR03_09210.
5) 2-Phospho-4-(cytidine 5'-diphospho)-2-C-methyl-D-erythritol <=> 2-C-Methyl-D-erythritol 2,4-cyclodiphosphate. 2-Phospho-4-(cytidine 5'-diphospho)-2-C-methyl-D-erythritol <=> 2-C-Methyl-D-erythritol 2,4-cyclodiphosphate + CMP (R05637, EC 4.6.1.12). Catalysed by 2-C-methyl-D-erythritol 4-phosphate cytidylyltransferase / 2-C-methyl-D-erythritol 2,4-cyclodiphosphate synthase: FJR03_03555.
6) 2-C-Methyl-D-erythritol 2,4-cyclodiphosphate <=> 1-Hydroxy-2-methyl-2-butenyl 4-diphosphate. 2-C-Methyl-D-erythritol 2,4-cyclodiphosphate + 2 Reduced ferredoxin <=> 1-Hydroxy-2-methyl-2-butenyl 4-diphosphate + H2O + 2 Oxidized ferredoxin (R08689, EC 1.17.7.1). Catalysed by (E)-4-hydroxy-3-methylbut-2-enyl-diphosphate synthase: ispG (FJR03_01510). Alternatively: 1-Hydroxy-2-methyl-2-butenyl 4-diphosphate + H2O + Oxidized flavodoxin <=> 2-C-Methyl-D-erythritol 2,4-cyclodiphosphate + Reduced flavodoxin (R10859, EC 1.17.7.3). Catalysed by (E)-4-hydroxy-3-methylbut-2-enyl-diphosphate synthase: ispG.
7) 1-Hydroxy-2-methyl-2-butenyl 4-diphosphate <=> Isopentenyl diphosphate. 1-Hydroxy-2-methyl-2-butenyl 4-diphosphate + 2 Reduced ferredoxin + 2 H+ <=> Isopentenyl diphosphate + 2 Oxidized ferredoxin + H2O (R05884, EC 1.17.7.4). Catalysed by 4-hydroxy-3-methylbut-2-en-1-yl diphosphate reductase: FJR03_04685.
8) Isopentenyl diphosphate <=> Dimethylallyl diphosphate. Reaction R01123.

[Reaction sequence 38 (genes listed for only part of it)]
1) Malonyl-[acyl-carrier protein] <=> Malonyl-[acp] methyl ester. Reaction R09543.
2) Malonyl-[acp] methyl ester <=> 3-Ketoglutaryl-[acp] methyl ester. Malonyl-[acp] methyl ester + Malonyl-[acyl-carrier protein] <=> 3-Ketoglutaryl-[acp] methyl ester + CO2 + Acyl-carrier protein (R10115, EC 2.3.1.179). Catalysed by 3-oxoacyl-[acyl-carrier-protein] synthase II: FJR03_08630.
3) 3-Ketoglutaryl-[acp] methyl ester <=> 3-Hydroxyglutaryl-[acp] methyl ester. 3-Ketoglutaryl-[acp] methyl ester + NADPH + H+ <=> 3-Hydroxyglutaryl-[acp] methyl ester + NADP+ (R10116, EC 1.1.1.100). Catalysed by 3-oxoacyl-[acyl-carrier protein] reductase: FJR03_06435, fabG.
4) 3-Hydroxyglutaryl-[acp] methyl ester <=> Enoylglutaryl-[acp] methyl ester. 3-Hydroxyglutaryl-[acp] methyl ester <=> Enoylglutaryl-[acp] methyl ester + H2O (R10117, EC 4.2.1.59). Catalysed by 3-hydroxyacyl-[acyl-carrier-protein] dehydratase: fabZ.
5) Enoylglutaryl-[acp] methyl ester <=> Glutaryl-[acp] methyl ester. Enoylglutaryl-[acp] methyl ester + NADPH + H+ <=> Glutaryl-[acp] methyl ester + NADP+ (R10118, EC 1.3.1.10). Catalysed by enoyl-[acyl-carrier protein] reductase I: fabI.
6) Glutaryl-[acp] methyl ester <=> 3-Ketopimeloyl-[acp] methyl ester. Glutaryl-[acp] methyl ester + Malonyl-[acyl-carrier protein] <=> 3-Ketopimeloyl-[acp] methyl ester + CO2 + Acyl-carrier protein (R10119, EC 2.3.1.179). Catalysed by 3-oxoacyl-[acyl-carrier-protein] synthase II: FJR03_08630.
7) 3-Ketopimeloyl-[acp] methyl ester <=> 3-Hydroxypimeloyl-[acp] methyl ester. 3-Ketopimeloyl-[acp] methyl ester + NADPH + H+ <=> 3-Hydroxypimeloyl-[acp] methyl ester + NADP+ (R10120, EC 1.1.1.100). Catalysed by 3-oxoacyl-[acyl-carrier protein] reductase: FJR03_06435, fabG.
8) 3-Hydroxypimeloyl-[acp] methyl ester <=> Enoylpimeloyl-[acp] methyl ester. 3-Hydroxypimeloyl-[acp] methyl ester <=> Enoylpimeloyl-[acp] methyl ester + H2O (R10121, EC 4.2.1.59). Catalysed by 3-hydroxyacyl-[acyl-carrier-protein] dehydratase: fabZ.
9) Enoylpimeloyl-[acp] methyl ester <=> Pimeloyl-[acyl-carrier protein] methyl ester. Enoylpimeloyl-[acp] methyl ester + NADPH + H+ <=> Pimeloyl-[acyl-carrier protein] methyl ester + NADP+ (R10122, EC 1.3.1.10). Catalysed by enoyl-[acyl-carrier protein] reductase I: fabI.
10) Pimeloyl-[acyl-carrier protein] methyl ester <=> Pimeloyl-[acyl-carrier protein]. Reaction R09725.

[Reaction sequence 39 (genes listed for only part of it)]
1) UDP-N-acetyl-alpha-D-glucosamine <=> UDP-3-O-(3-hydroxytetradecanoyl)-N-acetylglucosamine. (3R)-3-Hydroxytetradecanoyl-[acyl-carrier protein] + UDP-N-acetyl-alpha-D-glucosamine <=> Acyl-carrier protein + UDP-3-O-(3-hydroxytetradecanoyl)-N-acetylglucosamine (R04567, EC 2.3.1.129). Catalysed by UDP-N-acetylglucosamine acyltransferase: lpxA (FJR03_03680).
2) UDP-3-O-(3-hydroxytetradecanoyl)-N-acetylglucosamine <=> UDP-3-O-(3-hydroxytetradecanoyl)-D-glucosamine. UDP-3-O-(3-hydroxytetradecanoyl)-N-acetylglucosamine + H2O <=> UDP-3-O-(3-hydroxytetradecanoyl)-D-glucosamine + Acetate (R04587, EC 3.5.1.108). Catalysed by UDP-3-O-[3-hydroxymyristoyl] N-acetylglucosamine deacetylase: FJR03_07860.
3) UDP-3-O-(3-hydroxytetradecanoyl)-D-glucosamine <=> UDP-2,3-bis(3-hydroxytetradecanoyl)glucosamine. UDP-3-O-(3-hydroxytetradecanoyl)-D-glucosamine + (3R)-3-Hydroxytetradecanoyl-[acyl-carrier protein] <=> UDP-2,3-bis(3-hydroxytetradecanoyl)glucosamine + Acyl-carrier protein (R04550, EC 2.3.1.191). Catalysed by UDP-3-O-[3-hydroxymyristoyl] glucosamine N-acyltransferase: lpxD (FJR03_06160).
4) UDP-2,3-bis(3-hydroxytetradecanoyl)glucosamine <=> Lipid X. Reaction R04549.
5) UDP-2,3-bis(3-hydroxytetradecanoyl)glucosamine + Lipid X <=> Lipid A disaccharide. UDP-2,3-bis(3-hydroxytetradecanoyl)glucosamine + Lipid X <=> UDP + Lipid A disaccharide (R04606, EC 2.4.1.182). Catalysed by lipid-A-disaccharide synthase: FJR03_04815.
6) Lipid A disaccharide <=> 2,3,2'3'-Tetrakis(3-hydroxytetradecanoyl)-D-glucosaminyl-1,6-beta-D-glucosamine 1,4'-bisphosphate. ATP + Lipid A disaccharide <=> ADP + 2,3,2'3'-Tetrakis(3-hydroxytetradecanoyl)-D-glucosaminyl-1,6-beta-D-glucosamine 1,4'-bisphosphate (R04657, EC 2.7.1.130). Catalysed by tetraacyldisaccharide 4'-kinase: FJR03_03990.
7) 2,3,2'3'-Tetrakis(3-hydroxytetradecanoyl)-D-glucosaminyl-1,6-beta-D-glucosamine 1,4'-bisphosphate <=> 3-Deoxy-D-manno-octulosonyl-lipid IV(A). 2,3,2'3'-Tetrakis(3-hydroxytetradecanoyl)-D-glucosaminyl-1,6-beta-D-glucosamine 1,4'-bisphosphate + CMP-3-deoxy-D-manno-octulosonate <=> 3-Deoxy-D-manno-octulosonyl-lipid IV(A) + CMP (R04658, EC 2.4.99.12). Catalysed by 3-deoxy-D-manno-octulosonic-acid transferase: FJR03_09180.
8) 3-Deoxy-D-manno-octulosonyl-lipid IV(A) <=> KDO2-lipid IVA. 3-Deoxy-D-manno-octulosonyl-lipid IV(A) + CMP-3-deoxy-D-manno-octulosonate <=> KDO2-lipid IVA + CMP (R05074, EC 2.4.99.13). Catalysed by 3-deoxy-D-manno-octulosonic-acid transferase: FJR03_09180.
9) KDO2-lipid IVA <=> Lauroyl-KDO2-lipid IV(A). Reaction R05146.
10) Lauroyl-KDO2-lipid IV(A) <=> KDO2-lipid A. Reaction R05075.

[Reaction sequence 40 (genes listed for only part of it)]
1) L-Aspartate <=> 4-Phospho-L-aspartate. Reaction R00480 (FJR03_02215), as in step 1 of reaction sequence 4.
2) 4-Phospho-L-aspartate <=> L-Aspartate 4-semialdehyde. Reaction R02291 (FJR03_08040), as in step 2 of reaction sequence 4.
3) L-Aspartate 4-semialdehyde <=> L-Homoserine. Reaction R01773 (FJR03_09990), as in step 3 of reaction sequence 11. Alternatively: Reaction R01775 (FJR03_09990), as in step 3 of reaction sequence 11.
4) L-Homoserine <=> O-Succinyl-L-homoserine. Succinyl-CoA + L-Homoserine <=> CoA + O-Succinyl-L-homoserine (R01777, EC 2.3.1.46). Catalysed by homoserine O-acetyltransferase/O-succinyltransferase: FJR03_03795.
5) O-Succinyl-L-homoserine <=> L-Cystathionine. Reaction R03260.
6) From the product of step 3: L-Homoserine <=> O-Phospho-L-homoserine. Reaction R01771 (FJR03_07850), as in step 4 of reaction sequence 11.
7) O-Phospho-L-homoserine <=> L-Cystathionine. Reaction R13363.
8) L-Cystathionine <=> L-Homocysteine. Reaction R01286.
9) L-Homocysteine <=> L-Methionine. 5-Methyltetrahydrofolate + L-Homocysteine <=> Tetrahydrofolate + L-Methionine (R00946, EC 2.1.1.13). Catalysed by 5-methyltetrahydrofolate--homocysteine methyltransferase: metH (FJR03_11110).

[Reaction sequence 41]
1) L-Glutamine <=> Carbamoyl phosphate. 2 ATP + L-Glutamine + HCO3- + H2O <=> 2 ADP + Orthophosphate + L-Glutamate + Carbamoyl phosphate (R00575, EC 6.3.5.5). Catalysed by carbamoyl-phosphate synthase large subunit: carB (FJR03_03655); carbamoyl-phosphate synthase small subunit: carA (FJR03_10415).
2) Carbamoyl phosphate <=> N-Carbamoyl-L-aspartate. Carbamoyl phosphate + L-Aspartate <=> Orthophosphate + N-Carbamoyl-L-aspartate (R01397, EC 2.1.3.2). Catalysed by aspartate carbamoyltransferase catalytic subunit: FJR03_02400.
3) N-Carbamoyl-L-aspartate <=> (S)-Dihydroorotate. (S)-Dihydroorotate + H2O <=> N-Carbamoyl-L-aspartate (R01993, EC 3.5.2.3). Catalysed by dihydroorotase: pyrC (FJR03_08160).
4) (S)-Dihydroorotate <=> Orotate. (S)-Dihydroorotate + Quinone <=> Orotate + Hydroquinone (R01868, EC 1.3.5.2). Catalysed by dihydroorotate dehydrogenase: FJR03_07055.
5) Orotate + 5-Phospho-alpha-D-ribose 1-diphosphate <=> Orotidine 5'-phosphate. Orotidine 5'-phosphate + Diphosphate <=> Orotate + 5-Phospho-alpha-D-ribose 1-diphosphate (R01870, EC 2.4.2.10). Catalysed by orotate phosphoribosyltransferase: FJR03_11310.
6) Orotidine 5'-phosphate <=> UMP. Orotidine 5'-phosphate <=> UMP + CO2 (R00965, EC 4.1.1.23). Catalysed by orotidine-5'-phosphate decarboxylase: pyrF (FJR03_03750).

[Reaction sequence 42 (genes listed for only part of it)]
1) L-Valine <=> 3-Methyl-2-oxobutanoic acid. Reaction R01214 (FJR03_09690), as in step 5 of reaction sequence 3.
2) 3-Methyl-2-oxobutanoic acid <=> 2-Dehydropantoate. 5,10-Methylenetetrahydrofolate + 3-Methyl-2-oxobutanoic acid + H2O <=> Tetrahydrofolate + 2-Dehydropantoate (R01226, EC 2.1.2.11). Catalysed by 3-methyl-2-oxobutanoate hydroxymethyltransferase: panB (FJR03_09040).
3) 2-Dehydropantoate <=> (R)-Pantoate. Reaction R02472.
4) New starting compound: L-Aspartate <=> beta-Alanine. L-Aspartate <=> beta-Alanine + CO2 (R00489, EC 4.1.1.11). Catalysed by aspartate 1-decarboxylase: FJR03_01245.
5) (R)-Pantoate + beta-Alanine <=> Pantothenate. ATP + (R)-Pantoate + beta-Alanine <=> AMP + Diphosphate + Pantothenate (R02473, EC 6.3.2.1). Catalysed by pantoate--beta-alanine ligase: FJR03_01435.

[Reaction sequence 43 (genes listed for only part of it)]
1) Pimeloyl-[acyl-carrier protein] <=> 8-Amino-7-oxononanoate. Pimeloyl-[acyl-carrier protein] + L-Alanine <=> 8-Amino-7-oxononanoate + Acyl-carrier protein + CO2 (R10124, EC 2.3.1.47). Catalysed by 8-amino-7-oxononanoate synthase: FJR03_09850.
2) New starting compound: Pimeloyl-CoA <=> 8-Amino-7-oxononanoate. Pimeloyl-CoA + L-Alanine <=> 8-Amino-7-oxononanoate + CoA + CO2 (R03210, EC 2.3.1.47). Catalysed by 8-amino-7-oxononanoate synthase: FJR03_09850.
3) 8-Amino-7-oxononanoate <=> 7,8-Diaminononanoate. S-Adenosyl-L-methionine + 8-Amino-7-oxononanoate <=> S-Adenosyl-4-methylthio-2-oxobutanoate + 7,8-Diaminononanoate (R03231, EC 2.6.1.62). Catalysed by adenosylmethionine---8-amino-7-oxononanoate aminotransferase: FJR03_07430.
4) 7,8-Diaminononanoate <=> Dethiobiotin. Reaction R03182.
5) Dethiobiotin <=> Biotin. Dethiobiotin + Sulfur donor + 2 S-Adenosyl-L-methionine + 2 e- + 2 H+ <=> Biotin + 2 L-Methionine + 2 5'-Deoxyadenosine (R01078, EC 2.8.1.6). Catalysed by biotin synthase: FJR03_00605.

[Reaction sequence 44 (genes listed for only part of it)]
1) Acetyl-CoA <=> Malonyl-CoA. ATP + Acetyl-CoA + HCO3- <=> ADP + Orthophosphate + Malonyl-CoA (R00742, EC 6.4.1.2). Catalysed by acetyl-CoA carboxylase carboxyl transferase subunit alpha: accA (FJR03_08625); acetyl-CoA carboxylase carboxyl transferase subunit beta: FJR03_06575.
2) Malonyl-CoA <=> Malonyl-[acyl-carrier protein]. Malonyl-CoA + Acyl-carrier protein <=> CoA + Malonyl-[acyl-carrier protein] (R01626, EC 2.3.1.39). Catalysed by [acyl-carrier-protein] S-malonyltransferase: fabD (FJR03_04295).
3) From the substrate of step 1: Acetyl-CoA <=> Acetyl-[acyl-carrier protein]. Reaction R01624.
4) Acetyl-[acyl-carrier protein] + Malonyl-[acyl-carrier protein] <=> Acetoacetyl-[acp]. Reaction R04355 (FJR03_08630), as in step 1 of reaction sequence 1.
- Alternative to steps 3-4: Acetyl-CoA + Malonyl-[acyl-carrier protein] <=> Acetoacetyl-[acp]. Acetyl-CoA + Malonyl-[acyl-carrier protein] <=> Acetoacetyl-[acp] + CoA + CO2 (R10707, EC 2.3.1.180). Catalysed by 3-oxoacyl-[acyl-carrier-protein] synthase III: FJR03_01965.

[Reaction sequence 45 (genes listed for only part of it)]
1) UDP <=> dUDP. Reaction R02018 (FJR03_11425, FJR03_00060), as in step 7 of reaction sequence 5.
2) dUDP <=> dUTP. Reaction R02331 (FJR03_01945), as in step 8 of reaction sequence 5.
3) dUTP <=> dUMP. Reaction R02100.
4) dUMP <=> dTMP. Reaction R02101 or R06613.
5) dTMP <=> dTDP. ATP + dTMP <=> ADP + dTDP (R02094, EC 2.7.4.9). Catalysed by dTMP kinase: FJR03_06110.
6) dTDP <=> dTTP. ATP + dTDP <=> ADP + dTTP (R02093, EC 2.7.4.6). Catalysed by nucleoside-diphosphate kinase: FJR03_01945.

[Reaction sequence 46 (genes listed for only part of it)]
1) UDP-N-acetyl-alpha-D-glucosamine <=> UDP-N-acetyl-2-amino-2-deoxy-D-glucuronate. UDP-N-acetyl-alpha-D-glucosamine + 2 NAD+ + H2O <=> UDP-N-acetyl-2-amino-2-deoxy-D-glucuronate + 2 NADH + 2 H+ (R00421, EC 1.1.1.136). Catalysed by UDP-N-acetyl-D-glucosamine/UDP-N-acetyl-D-galactosamine dehydrogenase: FJR03_06650.
2) UDP-N-acetyl-2-amino-2-deoxy-D-glucuronate <=> UDP-2-acetamido-2-deoxy-alpha-D-ribo-hex-3-uluronate. UDP-N-acetyl-2-amino-2-deoxy-D-glucuronate + NAD+ <=> UDP-2-acetamido-2-deoxy-alpha-D-ribo-hex-3-uluronate + NADH + H+ (R10140, EC 1.1.1.335). Catalysed by UDP-N-acetyl-2-amino-2-deoxyglucuronate dehydrogenase: FJR03_06645.
3) UDP-2-acetamido-2-deoxy-alpha-D-ribo-hex-3-uluronate <=> UDP-2-acetamido-3-amino-2,3-dideoxy-alpha-D-glucuronate. UDP-2-acetamido-2-deoxy-alpha-D-ribo-hex-3-uluronate + L-Glutamate <=> UDP-2-acetamido-3-amino-2,3-dideoxy-alpha-D-glucuronate + 2-Oxoglutarate (R10141, EC 2.6.1.98). Catalysed by UDP-2-acetamido-2-deoxy-ribo-hexuluronate aminotransferase: FJR03_06625.
4) UDP-2-acetamido-3-amino-2,3-dideoxy-alpha-D-glucuronate <=> UDP-2,3-diacetamido-2,3-dideoxy-alpha-D-glucuronate. Acetyl-CoA + UDP-2-acetamido-3-amino-2,3-dideoxy-alpha-D-glucuronate <=> CoA + UDP-2,3-diacetamido-2,3-dideoxy-alpha-D-glucuronate (R10100, EC 2.3.1.201). Catalysed by UDP-2-acetamido-3-amino-2,3-dideoxy-glucuronate N-acetyltransferase: FJR03_06640.
5) UDP-2,3-diacetamido-2,3-dideoxy-alpha-D-glucuronate <=> UDP-2,3-diacetamido-2,3-dideoxy-alpha-D-mannuronate. Reaction R09600.

[Reaction sequence 47]
1) Chorismate <=> Prephenate (R01715, EC 5.4.99.5). Catalysed by chorismate mutase / prephenate dehydratase: pheA (FJR03_02445).
2) Prephenate <=> 3-(4-Hydroxyphenyl)pyruvate. Prephenate + NAD+ <=> 3-(4-Hydroxyphenyl)pyruvate + CO2 + NADH + H+ (R01728, EC 1.3.1.12). Catalysed by prephenate dehydrogenase: FJR03_07925.
3) 3-(4-Hydroxyphenyl)pyruvate <=> L-Tyrosine. L-Tyrosine + 2-Oxoglutarate <=> 3-(4-Hydroxyphenyl)pyruvate + L-Glutamate (R00734, EC 2.6.1.1, 2.6.1.9). Catalysed by aspartate aminotransferase: FJR03_06135; histidinol-phosphate aminotransferase: FJR03_02450.

[Reaction sequence 48 (genes listed for only part of it)]
1) Tetrahydrofolate <=> 5,10-Methylenetetrahydrofolate. 5,10-Methylenetetrahydrofolate + Glycine + H2O <=> Tetrahydrofolate + L-Serine (R00945, EC 2.1.2.1). Catalysed by glycine hydroxymethyltransferase: FJR03_07380.
2) 5,10-Methylenetetrahydrofolate <=> 5,10-Methenyltetrahydrofolate. 5,10-Methylenetetrahydrofolate + NADP+ <=> 5,10-Methenyltetrahydrofolate + NADPH (R01220, EC 1.5.1.5). Catalysed by methylenetetrahydrofolate dehydrogenase (NADP+) / methenyltetrahydrofolate cyclohydrolase: folD (FJR03_05510).
3) 5,10-Methenyltetrahydrofolate <=> 10-Formyltetrahydrofolate. 5,10-Methenyltetrahydrofolate + H2O <=> 10-Formyltetrahydrofolate + H+ (R01655, EC 3.5.4.9). Catalysed by methylenetetrahydrofolate dehydrogenase (NADP+) / methenyltetrahydrofolate cyclohydrolase: folD.
4) 10-Formyltetrahydrofolate <=> Tetrahydrofolate. Reaction R00943.

[Reaction sequence 49 (genes listed for only part of it)]
1) Pyruvate <=> (R)-2-Methylmalate. Reaction R07399.
2) (R)-2-Methylmalate <=> 2-Methylmaleate. (R)-2-Methylmalate <=> 2-Methylmaleate + H2O (R03896, EC 4.2.1.35). Catalysed by 3-isopropylmalate/(R)-2-methylmalate dehydratase large subunit: FJR03_10980; 3-isopropylmalate/(R)-2-methylmalate dehydratase small subunit: FJR03_05585.
3) 2-Methylmaleate <=> D-erythro-3-Methylmalate. 2-Methylmaleate + H2O <=> D-erythro-3-Methylmalate (R03898, EC 4.2.1.35). Catalysed by 3-isopropylmalate/(R)-2-methylmalate dehydratase large subunit: FJR03_10980; 3-isopropylmalate/(R)-2-methylmalate dehydratase small subunit: FJR03_05585.
4) D-erythro-3-Methylmalate <=> 2-Oxobutanoate. 2-Oxobutanoate + CO2 + NADH + H+ <=> D-erythro-3-Methylmalate + NAD+ (R00994, EC 1.1.1.85). Catalysed by 3-isopropylmalate dehydrogenase: leuB.

[Reaction sequence 50 (genes listed for only part of it)]
1) D-Glucose 1-phosphate <=> UDP-glucose. UTP + D-Glucose 1-phosphate <=> Diphosphate + UDP-glucose (R00289, EC 2.7.7.9). Catalysed by UTP--glucose-1-phosphate uridylyltransferase: galU (FJR03_03620).
2) UDP-glucose <=> Amylose. Reaction R00292.
3) From the substrate of step 1: D-Glucose 1-phosphate <=> ADP-glucose. Reaction R00948.
4) ADP-glucose <=> Amylose. ADP-glucose + Amylose <=> ADP + Amylose (R02421, EC 2.4.1.21). Catalysed by starch synthase: glgA (FJR03_11260), FJR03_11270.
5) Amylose <=> Starch (R02110, EC 2.4.1.18). Catalysed by 1,4-alpha-glucan branching enzyme: glgB (FJR03_11255).

[Reaction sequence 51 (genes listed for only part of it)]
1) 1,6-Anhydro-N-acetyl-beta-muramate <=> N-Acetylmuramic acid 6-phosphate. ATP + 1,6-Anhydro-N-acetyl-beta-muramate + H2O <=> ADP + N-Acetylmuramic acid 6-phosphate (R12755, EC 2.7.1.170). Catalysed by anhydro-N-acetylmuramic acid kinase: FJR03_10775.
2) N-Acetylmuramic acid 6-phosphate <=> N-Acetylmuramate. Reaction R11785.
3) N-Acetylmuramate <=> N-Acetylmuramic acid alpha-1-phosphate. N-Acetylmuramate + ATP <=> N-Acetylmuramic acid alpha-1-phosphate + ADP (R11024, EC 2.7.1.221). Catalysed by N-acetylmuramate 1-kinase: FJR03_10780.
4) N-Acetylmuramic acid alpha-1-phosphate <=> UDP-N-acetylmuramate. N-Acetylmuramic acid alpha-1-phosphate + UTP <=> UDP-N-acetylmuramate + Diphosphate (R11025, EC 2.7.7.99). Catalysed by N-acetyl-alpha-D-muramate 1-phosphate uridylyltransferase: FJR03_10785.

[Reaction sequence 52 (genes listed for only part of it)]
1) D-Glucose 1-phosphate <=> dTDP-glucose. dTTP + D-Glucose 1-phosphate <=> Diphosphate + dTDP-glucose (R02328, EC 2.7.7.24). Catalysed by glucose-1-phosphate thymidylyltransferase: rfbA (FJR03_03295).
2) dTDP-glucose <=> dTDP-4-oxo-6-deoxy-D-glucose. dTDP-glucose <=> dTDP-4-oxo-6-deoxy-D-glucose + H2O (R06513, EC 4.2.1.46). Catalysed by dTDP-glucose 4,6-dehydratase: rfbB (FJR03_03300).
3) dTDP-4-oxo-6-deoxy-D-glucose <=> dTDP-4-amino-4,6-dideoxy-D-galactose. dTDP-4-amino-4,6-dideoxy-D-galactose + 2-Oxoglutarate <=> dTDP-4-oxo-6-deoxy-D-glucose + L-Glutamate (R04438, EC 2.6.1.59). Catalysed by dTDP-4-amino-4,6-dideoxygalactose transaminase: rffA (FJR03_03325).
4) dTDP-4-amino-4,6-dideoxy-D-galactose <=> dTDP-4-acetamido-4,6-dideoxy-alpha-D-galactose. Reaction R10142.

[Reaction sequence 53 (genes listed for only part of it)]
1) 3-Phospho-D-glycerate <=> 3-Phosphonooxypyruvate. 3-Phospho-D-glycerate + NAD+ <=> 3-Phosphonooxypyruvate + NADH + H+ (R01513, EC 1.1.1.95). Catalysed by D-3-phosphoglycerate dehydrogenase / 2-oxoglutarate reductase: FJR03_04700.
2) 3-Phosphonooxypyruvate <=> O-Phospho-L-serine. Reaction R04173.
3) O-Phospho-L-serine <=> L-Serine. O-Phospho-L-serine + H2O <=> L-Serine + Orthophosphate (R00582, EC 3.1.3.3). Catalysed by phosphoserine phosphatase: serB (FJR03_08965).

[Reaction sequence 54 (genes listed for only part of it)]
1) Dimethylallyl diphosphate + Isopentenyl diphosphate <=> Geranyl diphosphate. Dimethylallyl diphosphate + Isopentenyl diphosphate <=> Diphosphate + Geranyl diphosphate (R01658, EC 2.5.1.1). Catalysed by farnesyl diphosphate synthase: FJR03_01260.
2) Geranyl diphosphate + Isopentenyl diphosphate <=> trans,trans-Farnesyl diphosphate. Geranyl diphosphate + Isopentenyl diphosphate <=> Diphosphate + trans,trans-Farnesyl diphosphate (R02003, EC 2.5.1.10). Catalysed by farnesyl diphosphate synthase: FJR03_01260.
3) trans,trans-Farnesyl diphosphate + Isopentenyl diphosphate <=> Geranylgeranyl diphosphate. Reaction R02061.

[Reaction sequence 55 (genes listed for only part of it)]
1) L-Methionine <=> S-Adenosyl-L-methionine. Orthophosphate + Diphosphate + S-Adenosyl-L-methionine <=> ATP + L-Methionine + H2O (R00177, EC 2.5.1.6). Catalysed by S-adenosylmethionine synthetase: FJR03_01935.
2) S-Adenosyl-L-methionine <=> S-Adenosyl-L-homocysteine. S-Adenosyl-L-methionine + DNA cytosine <=> S-Adenosyl-L-homocysteine + 5-Methylcytosine in DNA (R04858, EC 2.1.1.37). Catalysed by DNA (cytosine-5)-methyltransferase 1: FJR03_04560.
3) S-Adenosyl-L-homocysteine <=> L-Homocysteine. Reaction R00192.
4) L-Serine + L-Homocysteine <=> L-Cystathionine. Reaction R01290.

[Reaction sequence 56 (genes listed for only part of it)]
1) L-Glutamate <=> L-Glutamyl 5-phosphate. ATP + L-Glutamate <=> ADP + L-Glutamyl 5-phosphate (R00239, EC 2.7.2.11). Catalysed by glutamate 5-kinase: proB (FJR03_04195), proB (FJR03_10260).
2) L-Glutamyl 5-phosphate <=> L-Glutamate 5-semialdehyde. L-Glutamate 5-semialdehyde + Orthophosphate + NADP+ <=> L-Glutamyl 5-phosphate + NADPH + H+ (R03313, EC 1.2.1.41). Catalysed by glutamate-5-semialdehyde dehydrogenase: FJR03_04520.
3) L-Glutamate 5-semialdehyde <=> (S)-1-Pyrroline-5-carboxylate. L-Glutamate 5-semialdehyde <=> (S)-1-Pyrroline-5-carboxylate + H2O (R03314). Non-enzymatic.
4) (S)-1-Pyrroline-5-carboxylate <=> L-Proline. Reaction R01251.

[Reaction sequence 57 (genes listed for only part of it)]
1) D-Galactose <=> alpha-D-Galactose. Reaction R10619.
2) alpha-D-Galactose <=> alpha-D-Galactose 1-phosphate. Reaction R01092.
3) alpha-D-Galactose 1-phosphate + UDP-glucose <=> UDP-alpha-D-galactose + D-Glucose 1-phosphate. UDP-glucose + alpha-D-Galactose 1-phosphate <=> D-Glucose 1-phosphate + UDP-alpha-D-galactose (R00955, EC 2.7.7.12). Catalysed by UDPglucose--hexose-1-phosphate uridylyltransferase: galT (FJR03_11275).
4) UDP-alpha-D-galactose <=> UDP-glucose. UDP-glucose <=> UDP-alpha-D-galactose (R00291, EC 5.1.3.2). Catalysed by UDP-glucose 4-epimerase: galE (FJR03_00675).

[Reaction sequence 58]
1) Starch <=> D-Glucose 1-phosphate. Starch + Orthophosphate <=> Amylose + D-Glucose 1-phosphate (R02111, EC 2.4.1.1). Catalysed by glycogen phosphorylase: glgP (FJR03_11295).
2) D-Glucose 1-phosphate <=> D-Glucose 6-phosphate (R08639, EC 5.4.2.2). Catalysed by phosphomannomutase / phosphoglucomutase: FJR03_08170.

[Reaction sequence 59 (genes listed for only part of it)]
1) Octanoyl-[acp] <=> [Lipoyl-carrier protein E2]-N6-octanoyl-L-lysine. Reaction R12427.
2) [Lipoyl-carrier protein E2]-N6-octanoyl-L-lysine <=> Enzyme N6-(dihydrolipoyl)lysine. [Lipoyl-carrier protein E2]-N6-octanoyl-L-lysine + [Fe-S] cluster scaffold protein carrying a [4Fe-4S]2+ cluster + 2 S-Adenosyl-L-methionine + 2 Reduced [2Fe-2S] ferredoxin + 8 H+ <=> Enzyme N6-(dihydrolipoyl)lysine + [Fe-S] cluster scaffold protein + 2 Hydrogen sulfide + 4 Fe2+ + 2 L-Methionine + 2 5'-Deoxyadenosine + 2 Oxidized [2Fe-2S] ferredoxin (R12423, EC 2.8.1.8). Catalysed by lipoyl synthase: lipA (FJR03_06045).
3) From the substrate of step 1: Octanoyl-[acp] <=> [Glycine cleavage system H]-N6-octanoyl-L-lysine. Reaction R12428.

This pathway is Metabolic pathways - Sulfurimonas marina.
KEGG pathway smax01100
